Pentose and glucuronate interconversions in Photorhabdus laumondii subsp. laumondii TTO1
Subsystem of Photorhabdus luminescens subsp. laumondii TTO1 (ModelSEED/ProjectNotebooks), a genome-scale metabolic model of Photorhabdus laumondii subsp. laumondii TTO1. It holds 11 reactions and 10 genes.
The model file names no subsystems; reactions are grouped by the subsystem or pathway that their identifiers have in BiGG, VMH, KEGG or MetaCyc, so a group may be only a fragment of its pathway.

- D-Mannonate => 2-keto-3-deoxygluconate + H2O in the cytosol. D-mannonate hydro-lyase (EC 4.2.1.8), encoded by peg_160.
- D-Galacturonate <=> D-Tagaturonate in the cytosol. D-Galacturonate ketol-isomerase (EC 5.3.1.12), encoded by peg_166.
- Glucuronate <=> D-Fructuronate in the cytosol. D-Glucuronate ketol-isomerase (EC 5.3.1.12), encoded by peg_166.
- D-Mannonate + NAD <=> H+ + NADH + D-Fructuronate in the cytosol. D-Mannonate:NAD+ 5-oxidoreductase (EC 1.1.1.57), encoded by peg_165.
- Xylose <=> D-Lyxulose in the cytosol. D-Xylose ketol-isomerase (EC 5.3.1.5), encoded by peg_2156.
- Xylitol + NAD <=> H+ + NADH + D-Lyxulose in the cytosol. Xylitol:NAD+ 2-oxidoreductase (D-xylulose-forming) (EC 1.1.1.9), encoded by peg_1851.
- ATP + D-Lyxulose <=> ADP + D-Xylulose5-phosphate in the cytosol. ATP:D-xylulose 5-phosphotransferase (EC 2.7.1.17), encoded by peg_1850.
- H2O + NADP + 2,5-Dioxopentanoate <=> 2 H+ + NADPH + 2-Oxoglutarate in the cytosol. 2,5-dioxopentanoate:NADP+ 5-oxidoreductase (EC 1.2.1.26, 1.2.1.3), encoded by peg_2127.
- Glucose-1-phosphate + UTP <=> UDP-glucose + PPi in the cytosol. UTP:alpha-D-glucose-1-phosphate uridylyltransferase (EC 2.7.7.9), encoded by peg_2361.
- UDP-glucose + H2O + 2 NAD <=> 3 H+ + 2 NADH + UDPglucuronate in the cytosol. UDPglucose:NAD+ oxidoreductase (EC 1.1.1.22), encoded by peg_2360.
- D-Ribulose + ATP <=> ADP + D-Ribulose5-phosphate in the cytosol. ATP:D-ribulose 5-phosphotransferase (EC 2.7.1.16, 2.7.1.47), encoded by peg_3571.

Genes: peg_160, peg_166, peg_2156, peg_2127, peg_2360, peg_2361, peg_165, peg_3571, peg_1851, peg_1850